One subsystem of AGORA2 Salmonella enterica subsp enterica serovar Agona str 50 E 08, a genome-scale metabolic model of Salmonella enterica subsp enterica serovar Agona str 50 E 08, version 2.01: 19 reactions and 26 genes.

reaction | equation | compartment | EC | gene rule | PMID
ATP phosphoribosyltransferase | ATP + 5-Phospho-alpha-D-ribose 1-diphosphate -> Diphosphate + 1-(5-Phosphoribosyl)-ATP | cytosol | 2.4.2.17 | 1265662.3.2420_1.peg | -
phosphoribosyl-ATP pyrophosphatase | Water + 1-(5-Phosphoribosyl)-ATP -> proton + Diphosphate + 1-(5-Phosphoribosyl)-AMP | cytosol | 3.6.1.31 | 1265662.3.2635_5_4.peg | -
phosphoribosyl-AMP cyclohydrolase | Water + 1-(5-Phosphoribosyl)-AMP -> 1-(5-Phosphoribosyl)-5-[(5-phosphoribosylamino)methylideneamino]imidazole-4-carboxamide | cytosol | 3.5.4.19 | 1265662.3.2635_5_4.peg | -
1-(5-phosphoribosyl)-5-[(5-phosphoribosylamino)methylideneamino)imidazole-4-carboxamide isomerase | 1-(5-Phosphoribosyl)-5-[(5-phosphoribosylamino)methylideneamino]imidazole-4-carboxamide <-> 5-[(5-phospho-1-deoxyribulos-1-ylamino)methylideneamino]-1-(5-phosphoribosyl)imidazole-4-carboxamide | cytosol | 5.3.1.16 | 1265662.3.2637_6.peg | -
Imidazole-glycerol-3-phosphate synthase | L-glutamine + 5-[(5-phospho-1-deoxyribulos-1-ylamino)methylideneamino]-1-(5-phosphoribosyl)imidazole-4-carboxamide -> 5-Amino-1-(5-Phospho-D-ribosyl)imidazole-4-carboxamide + D-erythro-1-(Imidazol-4-yl)glycerol 3-phosphate + L-glutamate + proton | cytosol | 2.4.2.- | 1265662.3.2638_7.peg | -
imidazoleglycerol-phosphate dehydratase | D-erythro-1-(Imidazol-4-yl)glycerol 3-phosphate -> Water + 3-(Imidazol-4-yl)-2-oxopropyl phosphate | cytosol | 4.2.1.19 | 1265662.3.2639_11_8.peg | -
Histidinol-phosphate aminotransferase (EC 2.6.1.9) | 2-Oxoglutarate + L-Histidinol phosphate <-> L-glutamate + 3-(Imidazol-4-yl)-2-oxopropyl phosphate | cytosol | 2.6.1.9 | 1265662.3.2640_9.peg | -
histidinol-phosphatase | Water + L-Histidinol phosphate -> L-Histidinol + hydrogenphosphate | cytosol | 3.1.3.15 | 1265662.3.2639_11_8.peg | -
histidinol dehydrogenase | Water + L-Histidinol + 2 Nicotinamide adenine dinucleotide -> 3 proton + L-histidine + 2 Nicotinamide adenine dinucleotide - reduced | cytosol | 1.1.1.23 | 1265662.3.2641_15.peg | -
Histidase | L-histidine -> Ammonium + Urocanate | cytosol | 4.3.1.3 | WP_001095229.1 or SA50_RS23330 | -
Urocanase | Water + Urocanate -> 4-Imidazolone-5-propanoate | cytosol | 4.2.1.49 | WP_001115217.1 or SA50_RS23335 | -
Imidazolonepropionase | 4-Imidazolone-5-propanoate + Water -> N-Formimidoyl-L-glutamate + proton | cytosol | 3.5.2.7 | SA50_RS23350 or WP_001249477.1 | -
formimidoylglutamase | N-Formimidoyl-L-glutamate + Water + proton -> Formamide + L-glutamate | cytosol | 3.5.3.8 | SA50_RS23345 or SA50_RS27605 | -
Histidine Decarboxylase | proton + L-histidine -> Carbon dioxide + Histamine | cytosol | 4.1.1.22, 4.1.1.28 | WP_001005548.1 or SA50_RS19635 | -
L-histidinol:NAD+ oxidoreductase | L-Histidinol + Nicotinamide adenine dinucleotide <-> proton + L-Histidinal + Nicotinamide adenine dinucleotide - reduced | cytosol | - | (WP_000009622.1 or SA50_RS18910) or (SA50_RS18910 or WP_000009622.1) | -
L-histidinal:NAD+ oxidoreductase | Water + L-Histidinal + Nicotinamide adenine dinucleotide -> 2 proton + L-histidine + Nicotinamide adenine dinucleotide - reduced | cytosol | - | (WP_000009622.1 or SA50_RS18910) or (SA50_RS18910 or WP_000009622.1) | -
Imidazole Acetaldeyde Dehydrogenase | Water + imidazole-4-acetaldehyde + Nicotinamide adenine dinucleotide -> 2 proton + imidazol-4-ylacetate + Nicotinamide adenine dinucleotide - reduced | cytosol | 1.2.1.3 | SA50_RS24070 or WP_000183988.1 or WP_000153505.1 or WP_001075642.1 or WP_000985847.1 | -
iad[c] amidohydrolase | Water + Indole-3-acetamide -> indole-3-acetate + Ammonium | cytosol | 3.5.1.4 | SA50_RS19505 | -
N-Formyl-L-aspartate amidohydrolase | Water + N-Formyl-L-aspartate <-> L-aspartate + Formate | cytosol | - | SA50_RS11945 | -

Subsystem: Histidine metabolism